SRR9220004.asm1 (Gibbons-Lab/2021_microbiome_course_data): Transport, Inner Membrane (part 2 of 2)
Organism: an organism or community that the file does not name
175 reactions and 106 genes.
The model file names no subsystems; reactions are grouped by the subsystem or pathway that their identifiers have in BiGG, VMH, KEGG or MetaCyc, so a group may be only a fragment of its pathway.

89. Phosphatidylethanolamine transport via ABC system (n-C14:0, periplasm)
   ATP [cytosol] + H2O [cytosol] + Phosphatidylethanolamine (ditetradecanoyl, n-C14:0) [cytosol] → ADP [cytosol] + H+ [cytosol] + Phosphatidylethanolamine (ditetradecanoyl, n-C14:0) [periplasm] + Phosphate [cytosol]
   Genes: k141_37_13 or k141_37_14
   MetaNetX MNXR102442

90. Phosphatidylethanolamine transport via ABC system (n-C14:1, periplasm)
   ATP [cytosol] + H2O [cytosol] + Phosphatidylethanolamine (ditetradec-7-enoyl, n-C14:1) [cytosol] → ADP [cytosol] + H+ [cytosol] + Phosphatidylethanolamine (ditetradec-7-enoyl, n-C14:1) [periplasm] + Phosphate [cytosol]
   Genes: k141_37_13 or k141_37_14
   MetaNetX MNXR102443

91. Phosphatidylethanolamine transport via ABC system (n-C16:0, periplasm)
   ATP [cytosol] + H2O [cytosol] + Phosphatidylethanolamine (dihexadecanoyl, n-C16:0) [cytosol] → ADP [cytosol] + H+ [cytosol] + Phosphatidylethanolamine (dihexadecanoyl, n-C16:0) [periplasm] + Phosphate [cytosol]
   Genes: k141_37_13 or k141_37_14
   MetaNetX MNXR102444

92. Phosphatidylethanolamine transport via ABC system (n-C16:1, periplasm)
   ATP [cytosol] + H2O [cytosol] + Phosphatidylethanolamine (dihexadec-9enoyl, n-C16:1) [cytosol] → ADP [cytosol] + H+ [cytosol] + Phosphatidylethanolamine (dihexadec-9enoyl, n-C16:1) [periplasm] + Phosphate [cytosol]
   Genes: k141_37_13 or k141_37_14
   MetaNetX MNXR102445

93. Phosphatidylethanolamine transport via ABC system (n-C18:0, periplasm)
   ATP [cytosol] + H2O [cytosol] + Phosphatidylethanolamine (dioctadecanoyl, n-C18:0) [cytosol] → ADP [cytosol] + H+ [cytosol] + Phosphatidylethanolamine (dioctadecanoyl, n-C18:0) [periplasm] + Phosphate [cytosol]
   Genes: k141_37_13 or k141_37_14
   MetaNetX MNXR102450

94. Phosphatidylethanolamine transport via ABC system (n-C18:1, periplasm)
   ATP [cytosol] + H2O [cytosol] + Phosphatidylethanolamine (dioctadec-11-enoyl, n-C18:1) [cytosol] → ADP [cytosol] + H+ [cytosol] + Phosphatidylethanolamine (dioctadec-11-enoyl, n-C18:1) [periplasm] + Phosphate [cytosol]
   Genes: k141_37_13 or k141_37_14
   MetaNetX MNXR102459

95. Phosphatidylglycerol transport via ABC system (n-C12:0, periplasm)
   ATP [cytosol] + H2O [cytosol] + Phosphatidylglycerol (didodecanoyl, n-C12:0) [cytosol] → ADP [cytosol] + H+ [cytosol] + Phosphatidylglycerol (didodecanoyl, n-C12:0) [periplasm] + Phosphate [cytosol]
   Genes: k141_37_13 or k141_37_14
   MetaNetX MNXR102516

96. Phosphatidylglycerol transport via ABC system (n-C14:0, periplasm)
   ATP [cytosol] + H2O [cytosol] + Phosphatidylglycerol (ditetradecanoyl, n-C14:0) [cytosol] → ADP [cytosol] + H+ [cytosol] + Phosphatidylglycerol (ditetradecanoyl, n-C14:0) [periplasm] + Phosphate [cytosol]
   Genes: k141_37_13 or k141_37_14
   MetaNetX MNXR102517

97. Phosphatidylglycerol transport via ABC system (n-C14:1, periplasm)
   ATP [cytosol] + H2O [cytosol] + Phosphatidylglycerol (ditetradec-7-enoyl, n-C14:1) [cytosol] → ADP [cytosol] + H+ [cytosol] + Phosphatidylglycerol (ditetradec-7-enoyl, n-C14:1) [periplasm] + Phosphate [cytosol]
   Genes: k141_37_13 or k141_37_14
   MetaNetX MNXR102518

98. Phosphatidylglycerol transport via ABC system (n-C16:0, periplasm)
   ATP [cytosol] + H2O [cytosol] + Phosphatidylglycerol (dihexadecanoyl, n-C16:0) [cytosol] → ADP [cytosol] + H+ [cytosol] + Phosphatidylglycerol (dihexadecanoyl, n-C16:0) [periplasm] + Phosphate [cytosol]
   Genes: k141_37_13 or k141_37_14
   MetaNetX MNXR102519

99. Phosphatidylglycerol transport via ABC system (n-C16:1, periplasm)
   ATP [cytosol] + H2O [cytosol] + Phosphatidylglycerol (dihexadec-9-enoyl, n-C16:1) [cytosol] → ADP [cytosol] + H+ [cytosol] + Phosphatidylglycerol (dihexadec-9-enoyl, n-C16:1) [periplasm] + Phosphate [cytosol]
   Genes: k141_37_13 or k141_37_14
   MetaNetX MNXR102520

100. Phosphatidylglycerol transport via ABC system (n-C18:0, periplasm)
   ATP [cytosol] + H2O [cytosol] + Phosphatidylglycerol (dioctadecanoyl, n-C18:0) [cytosol] → ADP [cytosol] + H+ [cytosol] + Phosphatidylglycerol (dioctadecanoyl, n-C18:0) [periplasm] + Phosphate [cytosol]
   Genes: k141_37_13 or k141_37_14
   MetaNetX MNXR102521

101. Phosphatidylglycerol transport via ABC system (n-C18:1, periplasm)
   ATP [cytosol] + H2O [cytosol] + Phosphatidylglycerol (dioctadec-11-enoyl, n-C18:1) [cytosol] → ADP [cytosol] + H+ [cytosol] + Phosphatidylglycerol (dioctadec-11-enoyl, n-C18:1) [periplasm] + Phosphate [cytosol]
   Genes: k141_37_13 or k141_37_14
   MetaNetX MNXR102524

102. Phosphatidylglycerophosphate transport via ABC system (n-C12:0, periplasm)
   ATP [cytosol] + H2O [cytosol] + Phosphatidylglycerophosphate (didodecanoyl, n-C12:0) [cytosol] → ADP [cytosol] + H+ [cytosol] + Phosphatidylglycerophosphate (didodecanoyl, n-C12:0) [periplasm] + Phosphate [cytosol]
   Genes: k141_37_13 or k141_37_14
   MetaNetX MNXR102550

103. Phosphatidylglycerophosphate transport via ABC system (n-C14:0, periplasm)
   ATP [cytosol] + H2O [cytosol] + Phosphatidylglycerophosphate (ditetradecanoyl, n-C14:0) [cytosol] → ADP [cytosol] + H+ [cytosol] + Phosphatidylglycerophosphate (ditetradecanoyl, n-C14:0) [periplasm] + Phosphate [cytosol]
   Genes: k141_37_13 or k141_37_14
   MetaNetX MNXR102551

104. Phosphatidylglycerophosphate transport via ABC system (n-C14:1, periplasm)
   ATP [cytosol] + H2O [cytosol] + Phosphatidylglycerophosphate (ditetradec-7-enoyl, n-C14:1) [cytosol] → ADP [cytosol] + H+ [cytosol] + Phosphatidylglycerophosphate (ditetradec-7-enoyl, n-C14:1) [periplasm] + Phosphate [cytosol]
   Genes: k141_37_13 or k141_37_14
   MetaNetX MNXR102552

105. Phosphatidylglycerophosphate transport via ABC system (n-C16:0, periplasm)
   ATP [cytosol] + H2O [cytosol] + Phosphatidylglycerophosphate (dihexadecanoyl, n-C16:0) [cytosol] → ADP [cytosol] + H+ [cytosol] + Phosphatidylglycerophosphate (dihexadecanoyl, n-C16:0) [periplasm] + Phosphate [cytosol]
   Genes: k141_37_13 or k141_37_14
   MetaNetX MNXR102553

106. Phosphatidylglycerophosphate transport via ABC system (n-C16:1, periplasm)
   ATP [cytosol] + H2O [cytosol] + Phosphatidylglycerophosphate (dihexadec-9-enoyl, n-C16:1) [cytosol] → ADP [cytosol] + H+ [cytosol] + Phosphatidylglycerophosphate (dihexadec-9-enoyl, n-C16:1) [periplasm] + Phosphate [cytosol]
   Genes: k141_37_13 or k141_37_14
   MetaNetX MNXR102554

107. Phosphatidylglycerophosphate transport via ABC system (n-C18:0, periplasm)
   ATP [cytosol] + H2O [cytosol] + Phosphatidylglycerophosphate (dioctadecanoyl, n-C18:0) [cytosol] → ADP [cytosol] + H+ [cytosol] + Phosphatidylglycerophosphate (dioctadecanoyl, n-C18:0) [periplasm] + Phosphate [cytosol]
   Genes: k141_37_13 or k141_37_14
   MetaNetX MNXR102555

108. Na+/Propionate symporter (periplasm)
   Sodium [periplasm] + Propionate (n-C3:0) [periplasm] → Sodium [cytosol] + Propionate (n-C3:0) [cytosol]
   Genes: k141_18_50
   MetaNetX MNXR103093

109. L-proline transport via ABC system (periplasm)
   ATP [cytosol] + H2O [cytosol] + L-Proline [periplasm] → ADP [cytosol] + H+ [cytosol] + Phosphate [cytosol] + L-Proline [cytosol]
   Genes: k141_38_132 or k141_38_142 or k141_42_26 or (k141_13_10 and k141_42_26) or (k141_10_7 and k141_38_147 and k141_38_51) or (k141_18_91 and k141_18_92 and k141_18_93 and k141_18_94 and k141_18_95)
   Rhea 29815, 29816; MetaNetX MNXR103210

110. L-proline reversible transport via proton symport (periplasm)
   H+ [periplasm] + L-Proline [periplasm] → H+ [cytosol] + L-Proline [cytosol]
   Genes: k141_18_118 or k141_38_58
   Rhea 28963, 28964; MetaNetX MNXR103211

111. Na+/Proline-L symporter (periplasm)
   Sodium [periplasm] + L-Proline [periplasm] → Sodium [cytosol] + L-Proline [cytosol]
   Genes: k141_18_50
   Rhea 28967, 28968; MetaNetX MNXR103197

112. Putrescine transport via ABC system (periplasm), EC 3.6.3.31
   ATP [cytosol] + H2O [cytosol] + Putrescine [periplasm] → ADP [cytosol] + H+ [cytosol] + Phosphate [cytosol] + Putrescine [cytosol]
   Genes: k141_18_20 or k141_18_251 or (k141_18_20 and k141_18_22) or (k141_18_21 and k141_18_22) or (k141_18_113 and k141_18_20 and k141_18_22) or (k141_18_20 and k141_18_21 and k141_18_22) or (k141_18_20 and k141_18_22 and k141_26_2) or (k141_18_21 and k141_18_22 and k141_42_182)
   Rhea 29995, 29996; MetaNetX MNXR103338

113. Putrescine transport in via proton symport
   H+ [periplasm] + Putrescine [periplasm] → H+ [cytosol] + Putrescine [cytosol]
   Genes: k141_38_156
   Rhea 28891, 28892; MetaNetX MNXR103340

114. R 3 Hydroxy acid transport diffusion C101   periplasm
   3 Hydroxy 4Z decenic acid [periplasm] ⇌ 3 Hydroxy 4Z decenic acid [cytosol]

115. D-ribose transport via ABC system (periplasm), EC 3.6.3.17
   ATP [cytosol] + H2O [cytosol] + D-Ribose [periplasm] → ADP [cytosol] + H+ [cytosol] + Phosphate [cytosol] + D-Ribose [cytosol]
   Genes: k141_42_19 or k141_42_32 or (k141_16_330 and k141_4_19) or (k141_42_32 and k141_4_19)
   Rhea 29903, 29904; MetaNetX MNXR104034

116. Salmochelin S4 transport via ABC system periplasm
   ATP [cytosol] + H2O [cytosol] + Salmochelin-S4 [cytosol] → ADP [cytosol] + H+ [cytosol] + Phosphate [cytosol] + Salmochelin-S4 [periplasm]
   Genes: k141_37_14
   MetaNetX MNXR104260

117. L-serine via sodium symport (periplasm)
   Sodium [periplasm] + L-Serine [periplasm] → Sodium [cytosol] + L-Serine [cytosol]
   Genes: k141_10_3
   Rhea 29575, 29576; MetaNetX MNXR104346

118. Shikimate transport in via proton symport (periplasm)
   H+ [periplasm] + Shikimate [periplasm] → H+ [cytosol] + Shikimate [cytosol]
   Genes: k141_18_104 or k141_38_58
   Rhea 28971, 28972; MetaNetX MNXR104393

119. Sulfite transport via ABC system (periplasm)
   ATP [cytosol] + H2O [cytosol] + Sulfite [periplasm] → ADP [cytosol] + H+ [cytosol] + Phosphate [cytosol] + Sulfite [cytosol]
   Genes: k141_14_37 or (k141_18_21 and k141_18_251 and k141_4_31)
   MetaNetX MNXR104458

120. Sucrose transport via PEP:Pyr  (periplasm)
   Phosphoenolpyruvate [cytosol] + Sucrose [periplasm] → Pyruvate [cytosol] + Sucrose 6-phosphate [cytosol]
   Genes: k141_18_228
   MetaNetX MNXR104643

121. L-threonine transport via ABC system (periplasm)
   ATP [cytosol] + H2O [cytosol] + L-Threonine [periplasm] → ADP [cytosol] + H+ [cytosol] + Phosphate [cytosol] + L-Threonine [cytosol]
   Genes: k141_10_29 and k141_10_30 and k141_10_31 and k141_10_32
   MetaNetX MNXR104849

122. L-threonine  via sodium symport (periplasm)
   Sodium [periplasm] + L-Threonine [periplasm] → Sodium [cytosol] + L-Threonine [cytosol]
   Genes: k141_10_3
   MetaNetX MNXR104842

123. Trinitrotoluene transport via diffusion  periplasm to cytosol  irreversible
   2 4 6 Trinitrotoluene [periplasm] → 2 4 6 Trinitrotoluene [cytosol]

124. Uric acid transporter
   H+ [periplasm] + Urate [periplasm] → H+ [cytosol] + Urate [cytosol]
   Genes: k141_16_86

125. Urea transport via facilitate diffusion (periplasm)
   Urea [periplasm] ⇌ Urea [cytosol]
   Genes: k141_29_37
   Rhea 32799, 32800; MetaNetX MNXR105156

126. Uridine transport in via proton symport (periplasm)
   H+ [periplasm] + Uridine [periplasm] → H+ [cytosol] + Uridine [cytosol]
   Rhea 29951, 29952; MetaNetX MNXR105166

127. L-valine transport via ABC system (periplasm)
   ATP [cytosol] + H2O [cytosol] + L-Valine [periplasm] → ADP [cytosol] + H+ [cytosol] + Phosphate [cytosol] + L-Valine [cytosol]
   Genes: (k141_10_7 and k141_38_147 and k141_38_51) or (k141_10_29 and k141_10_30 and k141_10_31 and k141_10_32)
   Rhea 29803, 29804; MetaNetX MNXR105187

128. Xanthine transport in via proton symport (periplasm)
   H+ [periplasm] + Xanthine [periplasm] → H+ [cytosol] + Xanthine [cytosol]
   Genes: k141_16_86 or k141_38_7
   Rhea 29663, 29664; MetaNetX MNXR105227

129. Xanthine reversible transport (periplasm)
   Xanthine [periplasm] ⇌ Xanthine [cytosol]
   MetaNetX MNXR105226

130. 4-hydroxybenzoate transport out via antiporter
   4-Hydroxybenzoate [cytosol] + H+ [periplasm] → 4-Hydroxybenzoate [periplasm] + H+ [cytosol]

131. UHBZ1t LPAREN pp RPAREN
   4-Hydroxybenzoate [periplasm] + H+ [periplasm] → 4-Hydroxybenzoate [cytosol] + H+ [cytosol]
   Genes: k141_42_129
   MetaNetX MNXR105109

132. Autoinducer-2 ABC transporter
   ATP [cytosol] + H2O [cytosol] + (2R,4S)-2-methyl-2,3,3,4-tetrahydroxytetrahydrofuran [periplasm] → ADP [cytosol] + H+ [cytosol] + (2R,4S)-2-methyl-2,3,3,4-tetrahydroxytetrahydrofuran [cytosol] + Phosphate [cytosol]
   Genes: k141_42_32

133. Quorum signal AI-2 exporter
   (2R,4S)-2-methyl-2,3,3,4-tetrahydroxytetrahydrofuran [cytosol] → (2R,4S)-2-methyl-2,3,3,4-tetrahydroxytetrahydrofuran [periplasm]

134. L-arabinose transport via proton symport (periplasm)
   L-Arabinose [periplasm] + H+ [periplasm] → L-Arabinose [cytosol] + H+ [cytosol]
   MetaNetX MNXR95936

135. L-arabinose transport via proton antiport (periplasm)
   L-Arabinose [cytosol] + H+ [periplasm] → L-Arabinose [periplasm] + H+ [cytosol]
   Genes: k141_38_44 or k141_42_183
   MetaNetX MNXR95937

136. Arginine/agmatine antiport (periplasm)
   Agmatine [cytosol] + L-Arginine [periplasm] ⇌ Agmatine [periplasm] + L-Arginine [cytosol]
   Rhea 29651, 29652; MetaNetX MNXR95938

137. L-arginine transport out via proton antiport (cytoplasm to periplasm)
   L-Arginine [cytosol] + H+ [periplasm] → L-Arginine [periplasm] + H+ [cytosol]
   MetaNetX MNXR95954

138. L-arginine transport via ABC system (periplasm), EC 3.6.3.21
   L-Arginine [periplasm] + ATP [cytosol] + H2O [cytosol] → ADP [cytosol] + L-Arginine [cytosol] + H+ [cytosol] + Phosphate [cytosol]
   Genes: k141_10_7 or k141_38_3 or k141_38_48 or (k141_10_6 and k141_10_7) or (k141_14_37 and k141_38_48) or (k141_38_52 and k141_38_53) or (k141_10_6 and k141_10_8 and k141_38_48) or (k141_10_6 and k141_16_61 and k141_38_48) or (k141_10_7 and k141_14_37 and k141_16_60) or (k141_10_7 and k141_38_147 and k141_38_51) or (k141_16_60 and k141_18_141 and k141_38_48)
   Rhea 29879, 29880; MetaNetX MNXR95952

139. L lysine transport in via proton symport  periplasm
   L-Arginine [periplasm] + H+ [periplasm] → L-Arginine [cytosol] + H+ [cytosol]
   Genes: k141_29_88

140. Cadmium (Cd+2) transport out via proton antiport (periplasm)
   Cadmium [cytosol] + H+ [periplasm] + Potassium [periplasm] → Cadmium [periplasm] + H+ [cytosol] + Potassium [cytosol]
   Genes: k141_42_173
   MetaNetX MNXR96498

141. Ammonium transport out via K+ antiport (periplasm)
   Potassium [cytosol] + Ammonium [periplasm] → Potassium [periplasm] + Ammonium [cytosol]
   Genes: k141_18_167
   MetaNetX MNXR101952

142. Cobalt transport out via proton antiporter (periplasm)
   Co2+ [cytosol] + H+ [periplasm] + Potassium [periplasm] → Co2+ [periplasm] + H+ [cytosol] + Potassium [cytosol]
   Genes: k141_42_173
   MetaNetX MNXR96822

143. H+/K+ gastric/non-gastric P-ATPase and ABC ATPase (periplasm), EC 3.6.3.10, 3.6.3.12
   ATP [cytosol] + H2O [cytosol] + Potassium [periplasm] → ADP [cytosol] + H+ [periplasm] + Potassium [cytosol] + Phosphate [cytosol]
   Genes: k141_18_157 and k141_18_158 and k141_18_159
   Rhea 16777, 16778; MetaNetX MNXR100657

144. Nickel transport out via antiport (periplasm)
   H+ [periplasm] + Potassium [periplasm] + Nickel [cytosol] → H+ [cytosol] + Potassium [cytosol] + Nickel [periplasm]
   Genes: k141_42_173
   MetaNetX MNXR101957

145. Zinc transport out via antiport (periplasm)
   H+ [periplasm] + Potassium [periplasm] + Zinc [cytosol] → H+ [cytosol] + Potassium [cytosol] + Zinc [periplasm]
   Genes: k141_42_173
   MetaNetX MNXR105279

146. Citrate transport out via proton antiport (periplasm)
   Citrate [cytosol] + H+ [periplasm] → Citrate [periplasm] + H+ [cytosol]
   MetaNetX MNXR96747

147. Citrate proton symport periplasm
   Citrate [periplasm] + H+ [periplasm] → Citrate [cytosol] + H+ [cytosol]
   Genes: k141_38_58
   Rhea 32123, 32124; MetaNetX MNXR96746

148. Chromate transport via ABC system (periplasm)
   ATP [cytosol] + Chromate [periplasm] + H2O [cytosol] → ADP [cytosol] + Chromate [cytosol] + H+ [cytosol] + Phosphate [cytosol]
   Genes: k141_14_37 or (k141_18_21 and k141_18_251 and k141_4_31)
   MetaNetX MNXR96912

149. Chromate transport out via proton antiport (cytoplasm to periplasm)
   Chromate [cytosol] + H+ [periplasm] → Chromate [periplasm] + H+ [cytosol]
   MetaNetX MNXR96913

150. L-cysteine export via ABC system (cytoplasm to periplasm), EC 3.6.3.21
   ATP [cytosol] + L-Cysteine [cytosol] + H2O [cytosol] → ADP [cytosol] + L-Cysteine [periplasm] + H+ [cytosol] + Phosphate [cytosol]
   Genes: k141_29_99 or (k141_16_91 and k141_29_99)
   Rhea 29783, 29784; MetaNetX MNXR97026

151. L-cysteine uptake via ABC system (periplasm), EC 3.6.3.21
   ATP [cytosol] + L-Cysteine [periplasm] + H2O [cytosol] → ADP [cytosol] + L-Cysteine [cytosol] + H+ [cytosol] + Phosphate [cytosol]
   Genes: k141_16_59 and k141_16_60 and k141_16_61
   Rhea 29783, 29784; MetaNetX MNXR97025

152. Glycine betaine transport via ABC system (periplasm)
   ATP [cytosol] + Glycine betaine [periplasm] + H2O [cytosol] → ADP [cytosol] + Glycine betaine [cytosol] + H+ [cytosol] + Phosphate [cytosol]
   Genes: k141_10_14 or k141_38_142
   Rhea 32783, 32784; MetaNetX MNXR100314

153. Glycine betaine transport via proton antiport (periplasm)
   Glycine betaine [cytosol] + H+ [periplasm] → Glycine betaine [periplasm] + H+ [cytosol]

154. Glycine betaine transport via proton symport (periplasm)
   Glycine betaine [periplasm] + H+ [periplasm] → Glycine betaine [cytosol] + H+ [cytosol]
   Genes: k141_38_58
   MetaNetX MNXR100315

155. Glycine transport in via proton symport (periplasm)
   Glycine [periplasm] + H+ [periplasm] → Glycine [cytosol] + H+ [cytosol]
   Genes: k141_18_126
   Rhea 28899, 28900; MetaNetX MNXR100368

156. Glycine transport via facillitated diffusion
   Glycine [cytosol] ⇌ Glycine [periplasm]
   Genes: k141_29_37

157. Glutathione export via ABC system (cytoplasm to periplasm)
   ATP [cytosol] + Reduced glutathione [cytosol] + H2O [cytosol] → ADP [cytosol] + Reduced glutathione [periplasm] + H+ [cytosol] + Phosphate [cytosol]
   Genes: k141_29_99 or k141_37_13 or (k141_16_91 and k141_29_99)
   Rhea 29787, 29788; MetaNetX MNXR100447

158. Reduced glutathione via ABC system (periplasm)
   ATP [cytosol] + Reduced glutathione [periplasm] + H2O [cytosol] → ADP [cytosol] + Reduced glutathione [cytosol] + H+ [cytosol] + Phosphate [cytosol]
   Genes: (k141_42_120 and k141_42_121 and k141_42_148) or (k141_42_120 and k141_42_121 and k141_42_122 and k141_42_148)
   Rhea 29787, 29788; MetaNetX MNXR100448

159. Lactose transport via proton aniport (periplasm)
   H+ [periplasm] + Lactose [cytosol] → H+ [cytosol] + Lactose [periplasm]
   Genes: k141_38_44 or k141_42_183
   Rhea 28863, 28864; MetaNetX MNXR101026

160. Lactose transport via proton symport (periplasm)
   H+ [periplasm] + Lactose [periplasm] → H+ [cytosol] + Lactose [cytosol]
   Genes: k141_15_79
   Rhea 28867, 28868; MetaNetX MNXR101025

161. L-lysine transport via ABC system (periplasm), EC 3.6.3.21
   ATP [cytosol] + H2O [cytosol] + L-Lysine [periplasm] → ADP [cytosol] + H+ [cytosol] + L-Lysine [cytosol] + Phosphate [cytosol]
   Genes: k141_38_3 or k141_38_48 or (k141_10_6 and k141_10_7) or (k141_16_61 and k141_38_51) or (k141_38_52 and k141_38_53) or (k141_10_6 and k141_10_8 and k141_38_48) or (k141_10_6 and k141_16_61 and k141_38_48) or (k141_16_61 and k141_38_145 and k141_38_48 and k141_38_52)
   Rhea 29887, 29888; MetaNetX MNXR101265

162. L-lysine transport out via proton antiport (cytoplasm to periplasm)
   H+ [periplasm] + L-Lysine [cytosol] → H+ [cytosol] + L-Lysine [periplasm]
   MetaNetX MNXR101267

163. L-lysine transport in via proton symport (periplasm)
   H+ [periplasm] + L-Lysine [periplasm] → H+ [cytosol] + L-Lysine [cytosol]
   Genes: k141_29_88
   Rhea 28911, 28912; MetaNetX MNXR101266

164. Melibiose transport in via symport (periplasm)
   H+ [periplasm] + Melibiose [periplasm] → H+ [cytosol] + Melibiose [cytosol]
   Genes: k141_15_42
   MetaNetX MNXR138587

165. Melibiose transport in via antiport (periplasm)
   H+ [periplasm] + Melibiose [cytosol] → H+ [cytosol] + Melibiose [periplasm]
   Genes: k141_38_44 or k141_42_183
   MetaNetX MNXR138588

166. L-phenylalanine reversible transport via proton symport (periplasm)
   H+ [periplasm] + L-Phenylalanine [periplasm] → H+ [cytosol] + L-Phenylalanine [cytosol]
   Genes: k141_18_118 or k141_18_83
   Rhea 28923, 28924; MetaNetX MNXR102635

167. L-phenylalanine transport out (periplasm)
   L-Phenylalanine [cytosol] → L-Phenylalanine [periplasm]
   Genes: k141_18_83

168. Spermidine transport via ABC system (periplasm), EC 3.6.3.31
   ATP [cytosol] + H2O [cytosol] + Spermidine [periplasm] → ADP [cytosol] + H+ [cytosol] + Phosphate [cytosol] + Spermidine [cytosol]
   Genes: k141_18_20 or k141_18_251 or (k141_18_113 and k141_18_20 and k141_18_22) or (k141_18_20 and k141_18_22 and k141_26_2)
   Rhea 29999, 30000; MetaNetX MNXR104494

169. Spermidine transport out via proton antiport (periplasm)
   H+ [periplasm] + Spermidine [cytosol] → H+ [cytosol] + Spermidine [periplasm]
   Rhea 28735, 28736; MetaNetX MNXR104497

170. L-tryptophan reversible transport via proton symport (periplasm)
   H+ [periplasm] + L-Tryptophan [periplasm] → H+ [cytosol] + L-Tryptophan [cytosol]
   Genes: k141_18_118 or k141_18_83
   Rhea 28879, 28880; MetaNetX MNXR104950

171. L-tryptophan transport out (periplasm)
   L-Tryptophan [cytosol] → L-Tryptophan [periplasm]
   Genes: k141_18_83

172. L-tyrosine reversible transport via proton symport (periplasm)
   H+ [periplasm] + L-Tyrosine [periplasm] → H+ [cytosol] + L-Tyrosine [cytosol]
   Genes: k141_18_118 or k141_18_83
   Rhea 28875, 28876; MetaNetX MNXR105003

173. L-tyrosine transport out (periplasm)
   L-Tyrosine [cytosol] → L-Tyrosine [periplasm]
   Genes: k141_18_83

174. Uracil transport in via proton symport (periplasm)
   H+ [periplasm] + Uracil [periplasm] → H+ [cytosol] + Uracil [cytosol]
   Genes: k141_16_86 or k141_38_7
   Rhea 29239, 29240; MetaNetX MNXR105148

175. Uracil export via facillitated diffusion (periplasm)
   Uracil [cytosol] → Uracil [periplasm]